One subsystem of Carica_papaya_SEED_model (dengxiao01/model_contorl), a genome-scale metabolic model of Carica papaya: 9 reactions and 7 genes.
The model file names no subsystems; reactions are grouped by the subsystem or pathway that their identifiers have in BiGG, VMH, KEGG or MetaCyc, so a group may be only a fragment of its pathway.

1. ATP:dephospho-CoA 3'-phosphotransferase, EC 2.7.1.24
   ATP + Dephospho-CoA => ADP + CoA + H+  (peroxisome_0)
   Genes: evm.model.supercontig_11.50

2. 5 10 Methylenetetrahydrofolate 3 methyl 2 oxobutanoate hydroxymethyltransferase, EC 2.1.2.11
   H2O + 3-Methyl-2-oxobutanoate + 5-10-Methylenetetrahydrofolate <=> Tetrahydrofolate + 2-Dehydropantoate  (cytosol_0)
   Genes: evm.model.supercontig_11.73

3. Pantoate NADP plus 2 oxidoreductase, EC 1.1.1.169
   NADP + Pantoate <=> NADPH + H+ + 2-Dehydropantoate  (cytosol_0)
   Genes: unknown gene

4. 5 10 Methylenetetrahydrofolate 3 methyl 2 oxobutanoate hydroxymethyltransferase m0, EC 2.1.2.11
   H2O + 3-Methyl-2-oxobutanoate + 5-10-Methylenetetrahydrofolate <=> Tetrahydrofolate + 2-Dehydropantoate  (mitochondria_0)
   Genes: evm.model.supercontig_11.73

5. ATP:pantothenate 4'-phosphotransferase, EC 2.7.1.33
   ATP + PAN => ADP + H+ + 4-phosphopantothenate  (cytosol_0)
   Genes: evm.model.supercontig_69.57

6. 4 Phosphopantothenate L cysteine ligase, EC 6.3.2.5
   CTP + L-Cysteine + 4-phosphopantothenate => PPi + CMP + 2 H+ + (R)-4'-Phosphopantothenoyl-L-cysteine  (cytosol_0)
   Genes: evm.model.supercontig_49.114

7. N-[(R)-4'-Phosphopantothenoyl]-L-cysteine carboxy-lyase, EC 4.1.1.36
   H+ + (R)-4'-Phosphopantothenoyl-L-cysteine => CO2 + Phosphopantetheine  (cytosol_0)
   Genes: evm.model.supercontig_4.63 or evm.model.supercontig_36.74

8. ATP:pantetheine-4'-phosphate adenylyltransferase, EC 2.7.7.3
   ATP + Phosphopantetheine <=> PPi + Dephospho-CoA  (cytosol_0)
   Genes: evm.model.supercontig_6.137

9. ATP:dephospho-CoA 3'-phosphotransferase, EC 2.7.1.24
   ATP + Dephospho-CoA => ADP + CoA + H+  (cytosol_0)
   Genes: evm.model.supercontig_11.50

Subsystem: Pantothenate and CoA biosynthesis